Triacylglycerol Degradation TG(18:0/20:1(11Z)/16:0) (SMP0012708, PW013571)

Organism: Arabidopsis thaliana
Category: Metabolite Pathway / Metabolic

Description
In higher plants, the primary seed storage reserve is triacylglycerol rather than carbohydrates. Thus, triacylglycerol degradation is an important pathway from which plants obtain energy for growth. First, triacylglycerol lipase, an enzyme localized to the oil body (storage vacuole) membrane, catalyzes the conversion of a triglyceride into a 1,2-diglyceride. Second, the predicted enzyme diglyceride lipase (coloured orange in the image) is theorized to catalyze the conversion of a 1,2-diglyceride iinto a 2-acylglycerol. Third, a 2-acylglycerol is spontaneously converted into a 1-monoglyceride. Fourth, acylhydrolase catalyzes the conversion of a 1-monoglyceride into glycerol. Fifth, glycerol kinase catalyzes the conversion of glycerol into glycerol 3-phosphate. Sixth, glycerol-3-phosphate dehydrogenase (coloured dark green in the image), localized to the mitochondrial inner membrane, catalyzes the conversion of glycerol 3-phosphate into glycerone phosphate.

Proteins
glycerol kinase (NHO1, Q9M8L4); acylhydrolase (DSEL, O49523); glycerol 3-phosphate transporter (?, Z0Z000); glycerol-3-phosphate dehydrogenase (SDP6, Q9SS48); diglyceride lipase (?, Z0Z000); triacylglycerol lipase (SDP1, Q9LZA6)

Metabolites
11Z-Eicosenoic acid; Adenosine diphosphate; Adenosine triphosphate; DG(18:0/20:1(11Z)/0:0); Glycerol; Glycerol 3-phosphate; Glycerone phosphate; Hydrogen Ion; MG(0:0/20:1(11Z)/0:0); MG(20:1(11Z)/0:0/0:0); Palmitic acid; Stearic acid; TG(18:0/20:1(11Z)/16:0); Water; an electron-transfer quinone; electron-transfer quinol

Steps
1. Water + TG(18:0/20:1(11Z)/16:0) => Palmitic acid + Hydrogen Ion + DG(18:0/20:1(11Z)/0:0); enzyme: triacylglycerol lipase (SDP1); EC 3.1.1.3
2. Water + DG(18:0/20:1(11Z)/0:0) => Stearic acid + Hydrogen Ion + MG(0:0/20:1(11Z)/0:0); enzyme: diglyceride lipase (?); EC 3.1.1.34/3.1.1.79
3. MG(0:0/20:1(11Z)/0:0) => MG(20:1(11Z)/0:0/0:0); spontaneous
4. Water + MG(20:1(11Z)/0:0/0:0) => Glycerol + Hydrogen Ion + 11Z-Eicosenoic acid; enzyme: acylhydrolase (DSEL); EC 3.1.1.23
5. Glycerol + Adenosine triphosphate <=> Adenosine diphosphate + Hydrogen Ion + Glycerol 3-phosphate; enzyme: glycerol kinase (NHO1); EC 2.7.1.30
6. Transport: Glycerol 3-phosphate [Cytosol] => Glycerol 3-phosphate [Mitochondrial Inner Membrane]; transporter: glycerol 3-phosphate transporter (?)
7. Glycerol 3-phosphate + an electron-transfer quinone => Glycerone phosphate + electron-transfer quinol; enzyme: glycerol-3-phosphate dehydrogenase (SDP6); EC 1.1.5.3

Linked pathways
diacylglycerol and triacylglycerol biosynthesis via TG(18:0/20:1(11Z)/16:0)

References
PMID 22303259, PMID 21477884, PMID 14756771, PMID 12586344, PMID 11130712, PMID 27862469, PMID 11130713